One subsystem of AGORA 1.03 Slackia piriformis YIT 12062, a genome-scale metabolic model of Slackia piriformis YIT 12062: 9 reactions and 9 genes.

1. 4-amino-5-hydroxymethyl-2-methylpyrimidine synthetase
   5-amino-1-(5-phospho-D-ribosyl)imidazole + H2O -> 4-Amino-5-hydroxymethyl-2-methylpyrimidine + glycolaldehyde + 0.5 O2 + phosphate  (cytosol)
   Genes: g.27488.CDS.209

2. hydroxymethylpyrimidine kinase (ATP), EC 2.7.1.49
   4-Amino-5-hydroxymethyl-2-methylpyrimidine + ATP -> 4-Amino-2-methyl-5-phosphomethylpyrimidine + ADP + H+  (cytosol)
   Genes: 742818.3.peg.1150

3. phosphomethylpyrimidine kinase, EC 2.7.4.7
   4-Amino-2-methyl-5-phosphomethylpyrimidine + ATP -> 2-Methyl-4-amino-5-hydroxymethylpyrimidine diphosphate + ADP  (cytosol)
   Genes: 742818.3.peg.1150

4. thiamine-phosphate diphosphorylase, EC 2.5.1.3
   2-Methyl-4-amino-5-hydroxymethylpyrimidine diphosphate + 4-Methyl-5-(2-phosphoethyl)-thiazole + H+ -> Diphosphate + Thiamin monophosphate  (cytosol)
   Genes: 742818.3.peg.1151

5. 4-amino-2-methyl-5-phosphomethylpyrimidine synthetase
   5-amino-1-(5-phospho-D-ribosyl)imidazole + H2O + NAD+ -> 4-Amino-2-methyl-5-phosphomethylpyrimidine + 2 Formate + 3 H+ + NADH  (cytosol)
   Genes: 742818.3.peg.27

6. thiazole phosphate synthesis
   ATP + L-cysteine + 1-deoxy-D-xylulose 5-phosphate + L-tyrosine -> 4-Hydroxy-benzyl alcohol + 4-Methyl-5-(2-phosphoethyl)-thiazole + L-alanine + AMP + CO2 + H2O + H+ + Diphosphate  (cytosol)
   Genes: unknown genes and (g.27488.CDS.316 or g.27488.CDS.257) and unknown gene

7. Thiamin Pyrophosphokinase (Ec 2.7.6.2)
   ATP + Thiamin -> AMP + H+ + Thiamine diphosphate  (cytosol)
   Genes: g.27488.CDS.1309

8. thiaminase, EC 3.5.99.2
   H2O + Thiamin -> 4-Amino-5-hydroxymethyl-2-methylpyrimidine + 4-Methyl-5-(2-hydroxyethyl)-thiazole + H+  (cytosol)
   Genes: g.27488.CDS.1147

9. hydroxyethylthiazole kinase, EC 2.7.1.50
   4-Methyl-5-(2-hydroxyethyl)-thiazole + ATP -> 4-Methyl-5-(2-phosphoethyl)-thiazole + ADP + H+  (cytosol)
   Genes: g.27488.CDS.1131

Subsystem: Thiamine metabolism